One subsystem of Nostoc-punctiforme (paromita98/RECONSTRUCTION-OF-GENOME-SCALE-METABOLIC-MODEL), a genome-scale metabolic model of Nostoc punctiforme: 18 reactions and 6 genes.

- H2O + NADP + p-Hydroxybenzaldehyde <=> 2 H+ + NADPH + 4-Hydroxybenzoate in the cytosol. 4-Hydroxybenzaldehyde:NADP+ oxidoreductase (EC 1.2.1.7), encoded by NC_010628_1_981436_982713.
- NAD + Phenylcarbinol <=> H+ + NADH + Benzaldehyde in the cytosol. Aromatic alcohol:NAD+ oxidoreductase (EC 1.1.1.90), no gene assigned.
- H2O + NADP + Benzaldehyde <=> 2 H+ + NADPH + Benzoate in the cytosol. benzaldehyde:NADP+ oxidoreductase (EC 1.2.1.7), encoded by NC_010628_1_981436_982713.
- H+ + NADH + Cyclohexanone <=> NAD + Hexalin in the cytosol. cyclohexanol:NAD+ oxidoreductase (EC 1.1.1.90), no gene assigned.
- NAD + 2-phenylethanol <=> H+ + NADH + alpha-Tolualdehyde in the cytosol. Phenylethylalcohol:NAD+ oxidoreductase (EC 1.1.1.1), encoded by NC_010628_1_7714506_7713340.
- D-Citramalate <=> H2O + Citraconate in the cytosol. (R)-2-Methylmalate hydro-lyase (EC 4.2.1.35), encoded by NC_010628_1_212414_213814 or NC_010628_1_3053086_3054783.
- NAD + Tyrosol <=> H+ + NADH + 4-Hydroxyphenylacetaldehyde in the cytosol. 4-Hydroxyphenylethanol:NAD+ oxidoreductase (EC 1.1.1.1), encoded by NC_010628_1_7714506_7713340.
- NAD + p-Cumic alcohol <=> H+ + NADH + Cuminaldehyde in the cytosol. p-Cumic alcohol:NAD+ oxidoreductase (EC 1.1.1.90), no gene assigned.
- NAD + 4-Tolylcarbinol <=> H+ + NADH + p-Tolualdehyde in the cytosol. 4-Methylbenzyl alcohol:NAD+ oxidoreductase (EC 1.1.1.90), no gene assigned.
- H2O + NADP + p-Tolualdehyde <=> 2 H+ + NADPH + Toluate in the cytosol. p-Methylbenzaldehyde:NADP+ oxidoreductase (EC 1.2.1.7), encoded by NC_010628_1_1438448_1439881 or NC_010628_1_5750450_5749086 or NC_010628_1_981436_982713.
- H2O + NAD + p-Tolualdehyde <=> 2 H+ + NADH + Toluate in the cytosol. Benzaldehyde dehydrogenase (EC 1.2.1.7), encoded by NC_010628_1_981436_982713.
- NAD + 3-methylbenzylalcohol <=> H+ + NADH + m-Tolualdehyde in the cytosol. Benzyl alcohol dehydrogenase (EC 1.1.1.90), no gene assigned.
- H2O + NADP + m-Tolualdehyde <=> 2 H+ + NADPH + m-toluate in the cytosol. rxn03935 (EC 1.2.1.7), encoded by NC_010628_1_1438448_1439881 or NC_010628_1_5750450_5749086 or NC_010628_1_981436_982713.
- H2O + NAD + m-Tolualdehyde <=> 2 H+ + NADH + m-toluate in the cytosol. Benzaldehyde dehydrogenase (EC 1.2.1.7), encoded by NC_010628_1_981436_982713.
- NAD + 2-Methylbenzyl alcohol <=> H+ + NADH + o-Tolualdehyde in the cytosol. rxn03650 (EC 1.1.1.90), no gene assigned.
- H2O + NADP + o-Tolualdehyde <=> 2 H+ + NADPH + o-Toluate in the cytosol. rxn03934 (EC 1.2.1.7), encoded by NC_010628_1_1438448_1439881 or NC_010628_1_5750450_5749086 or NC_010628_1_981436_982713.
- H2O + NADP + 3-Hydroxybenzaldehyde <=> 2 H+ + NADPH + 3-Hydroxybenzoate in the cytosol. 3-hydroxybenzaldehyde:NADP+ oxidoreductase (EC 1.2.1.7), encoded by NC_010628_1_981436_982713.
- H+ + O2 + NADH + 3-Hydroxybenzoate => H2O + NAD + Gentisate in the cytosol. 3-hydroxybenzoate,NADH:oxygen oxidoreductase (6-hydroxylating) (EC 1.14.13.24), no gene assigned.

Subsystem: 2,5-xylenol and 3,5-xylenol degradation